Metabolic pathways - Solanum tuberosum (potato) (part 7 of 14)
KEGG pathway sot01100
Organism: Solanum tuberosum (potato) (Eukaryotes > Plants > Eudicots > Nightshade family)
The steps and any description are KEGG's general ones. This genome's genes are matched to them by orthology.

[Siroheme biosynthesis, glutamyl-tRNA => siroheme (module M00846, partly present)]
5. Hydroxymethylbilane <=> Uroporphyrinogen III. Reaction R03165 (102581448, 102585870), as in step 6 of module M00121.
6. Uroporphyrinogen III <=> Precorrin 2. 2 S-Adenosyl-L-methionine + Uroporphyrinogen III <=> 2 S-Adenosyl-L-homocysteine + Precorrin 2 (R03194, EC 2.1.1.107). Catalysed by uroporphyrin-III C-methyltransferase: 102578636.
7. Precorrin 2 <=> Sirohydrochlorin. Reaction R03947. No gene is listed for this step.
8. Sirohydrochlorin <=> Siroheme. Siroheme + 2 H+ <=> Fe2+ + Sirohydrochlorin (R02864, EC 4.99.1.4). Catalysed by sirohydrochlorin ferrochelatase: 102599852.

[Adenine ribonucleotide degradation, AMP => Urate (module M00958, partly present)]
1. AMP <=> IMP. AMP + H2O <=> IMP + Ammonia (R00181, EC 3.5.4.6). Catalysed by AMP deaminase: 102580386, 102594921.
2. IMP <=> Inosine. IMP + H2O <=> Inosine + Orthophosphate (R01126, EC 3.1.3.5). Catalysed by 5'/3'-nucleotidase: 102581587, 102583687, 102588933, 102599953, 102600953.
3. From the substrate of step 1: AMP <=> Adenosine. AMP + H2O <=> Adenosine + Orthophosphate (R00183, EC 3.1.3.5). Catalysed by 5'/3'-nucleotidase: 102581587, 102583687, 102588933, 102599953, 102600953.
4. Adenosine <=> Inosine. Reaction R01560. No gene is listed for this step.
5. Inosine <=> Hypoxanthine. Reaction R01863. No gene is listed for this step.
6. Hypoxanthine <=> Xanthine. Hypoxanthine + NAD+ + H2O <=> Xanthine + NADH + H+ (R01768, EC 1.17.1.4). Catalysed by xanthine dehydrogenase/oxidase: 102596284. Alternatively: Hypoxanthine + Oxygen + H2O <=> Xanthine + Hydrogen peroxide (R01769, EC 1.17.3.2). Catalysed by xanthine dehydrogenase/oxidase: 102596284.
7. Xanthine <=> Urate. Xanthine + NAD+ + H2O <=> Urate + NADH + H+ (R02103, EC 1.17.1.4). Catalysed by xanthine dehydrogenase/oxidase: 102596284. Alternatively: Xanthine + H2O + Oxygen <=> Urate + Hydrogen peroxide (R02107, EC 1.17.3.2). Catalysed by xanthine dehydrogenase/oxidase: 102596284.

[Lysine biosynthesis, DAP aminotransferase pathway, aspartate => lysine (module M00527, partly present)]
1. L-Aspartate <=> 4-Phospho-L-aspartate. Reaction R00480 (102596625, 102583425, 102605445), as in step 1 of module M00017.
2. 4-Phospho-L-aspartate <=> L-Aspartate 4-semialdehyde. Reaction R02291 (102596301), as in step 2 of module M00017.
3. L-Aspartate 4-semialdehyde <=> (2S,4S)-4-Hydroxy-2,3,4,5-tetrahydrodipicolinate. L-Aspartate 4-semialdehyde + Pyruvate <=> (2S,4S)-4-Hydroxy-2,3,4,5-tetrahydrodipicolinate + H2O (R10147, EC 4.3.3.7). Catalysed by 4-hydroxy-tetrahydrodipicolinate synthase: 102581931, 102582563.
4. (2S,4S)-4-Hydroxy-2,3,4,5-tetrahydrodipicolinate <=> 2,3,4,5-Tetrahydrodipicolinate. Reaction R04198 or R04199. No gene is listed for this step.
5. 2,3,4,5-Tetrahydrodipicolinate <=> LL-2,6-Diaminoheptanedioate. LL-2,6-Diaminoheptanedioate + 2-Oxoglutarate <=> 2,3,4,5-Tetrahydrodipicolinate + L-Glutamate + H2O (R07613, EC 2.6.1.83). Catalysed by LL-diaminopimelate aminotransferase: 102580299, 102597847.
6. LL-2,6-Diaminoheptanedioate <=> meso-2,6-Diaminoheptanedioate (R02735, EC 5.1.1.7). Catalysed by diaminopimelate epimerase: 102588220.
7. meso-2,6-Diaminoheptanedioate <=> L-Lysine. meso-2,6-Diaminoheptanedioate <=> L-Lysine + CO2 (R00451, EC 4.1.1.20). Catalysed by diaminopimelate decarboxylase: 102593561.

[Ubiquinone biosynthesis, eukaryotes, 4-hydroxybenzoate + polyprenyl-PP => ubiquinone (module M00128, partly present)]
1. 4-Hydroxybenzoate + all-trans-Polyprenyl diphosphate <=> 4-Hydroxy-3-polyprenylbenzoate. all-trans-Polyprenyl diphosphate + 4-Hydroxybenzoate <=> 4-Hydroxy-3-polyprenylbenzoate + Diphosphate (R05000, EC 2.5.1.39). Catalysed by 4-hydroxybenzoate polyprenyltransferase: 102595300.
2. 4-Hydroxy-3-polyprenylbenzoate <=> 3,4-Dihydroxy-5-polyprenylbenzoate. 4-Hydroxy-3-polyprenylbenzoate + 2 Reduced [2Fe-2S] ferredoxin + Oxygen + 2 H+ <=> 3,4-Dihydroxy-5-polyprenylbenzoate + 2 Oxidized [2Fe-2S] ferredoxin + H2O (R08770, EC 1.14.15.45). Catalysed by 4-hydroxy-3-polyprenylbenzoate 5-hydroxylase / 2-methoxy-6-polyprenylphenol 4-hydroxylase: 102581687.
3. 3,4-Dihydroxy-5-polyprenylbenzoate <=> 3-Methoxy-4-hydroxy-5-polyprenylbenzoate. 3,4-Dihydroxy-5-polyprenylbenzoate + S-Adenosyl-L-methionine <=> 3-Methoxy-4-hydroxy-5-polyprenylbenzoate + S-Adenosyl-L-homocysteine (R08771, EC 2.1.1.114). Catalysed by polyprenyldihydroxybenzoate methyltransferase / 3-demethylubiquinol 3-O-methyltransferase: 102594881.
4. 3-Methoxy-4-hydroxy-5-polyprenylbenzoate <=> 2-Polyprenyl-6-methoxyphenol. 3-Methoxy-4-hydroxy-5-polyprenylbenzoate <=> 2-Polyprenyl-6-methoxyphenol + CO2 (R08772, EC 4.1.1.130). Catalysed by 4-hydroxy-3-methoxy-5-polyprenylbenzoate decarboxylase: 102591901.
5. 2-Polyprenyl-6-methoxyphenol <=> 2-Methoxy-6-all-trans-polyprenyl-1,4-benzoquinol. 2-Polyprenyl-6-methoxyphenol + 2 Reduced [2Fe-2S] ferredoxin + Oxygen + 2 H+ <=> 2-Methoxy-6-all-trans-polyprenyl-1,4-benzoquinol + 2 Oxidized [2Fe-2S] ferredoxin + H2O (R13426, EC 1.14.15.46). Catalysed by 4-hydroxy-3-polyprenylbenzoate 5-hydroxylase / 2-methoxy-6-polyprenylphenol 4-hydroxylase: 102581687.
6. 2-Methoxy-6-all-trans-polyprenyl-1,4-benzoquinol <=> 5-Methoxy-2-methyl-3-(all-trans-polyprenyl)benzene-1,4-diol. S-Adenosyl-L-methionine + 2-Methoxy-6-all-trans-polyprenyl-1,4-benzoquinol <=> S-Adenosyl-L-homocysteine + 5-Methoxy-2-methyl-3-(all-trans-polyprenyl)benzene-1,4-diol (R09737, EC 2.1.1.201). Catalysed by 2-methoxy-6-polyprenyl-1,4-benzoquinol methylase: 102584991.
7. 5-Methoxy-2-methyl-3-(all-trans-polyprenyl)benzene-1,4-diol => 2-Polyprenyl-3-methyl-6-methoxy-1,4-benzoquinone. Reaction R13456. No gene is listed for this step.
8. 2-Polyprenyl-3-methyl-6-methoxy-1,4-benzoquinone <=> 2-Polyprenyl-3-methyl-5-hydroxy-6-methoxy-1,4-benzoquinone. Reaction R13408. No gene is listed for this step.
9. 2-Polyprenyl-3-methyl-5-hydroxy-6-methoxy-1,4-benzoquinone <=> Ubiquinone. 2-Polyprenyl-3-methyl-5-hydroxy-6-methoxy-1,4-benzoquinone + S-Adenosyl-L-methionine <=> Ubiquinone + S-Adenosyl-L-homocysteine (R08781, EC 2.1.1.64). Catalysed by polyprenyldihydroxybenzoate methyltransferase / 3-demethylubiquinol 3-O-methyltransferase: 102594881.

[Malonate semialdehyde pathway, propanoyl-CoA => acetyl-CoA (module M00013, partly present)]
1. Propanoyl-CoA <=> Propenoyl-CoA. Propanoyl-CoA + Oxygen <=> Propenoyl-CoA + Hydrogen peroxide (R12356, EC 1.3.3.6). Catalysed by acyl-CoA oxidase: 102579351, 102581426, 102586848, 102587406, 102588328, 102592258.
2. Propenoyl-CoA <=> 3-Hydroxypropionyl-CoA. 3-Hydroxypropionyl-CoA <=> Propenoyl-CoA + H2O (R03045, EC 4.2.1.17). Catalysed by enoyl-CoA hydratase: 102592794.
3. 3-Hydroxypropionyl-CoA <=> 3-Hydroxypropanoate. 3-Hydroxypropanoate + CoA <=> 3-Hydroxypropionyl-CoA + H2O (R03158, EC 3.1.2.4). Catalysed by 3-hydroxyisobutyryl-CoA hydrolase: 102579872, 102580445, 102586275, 102587372, 102587693, 102588338, 102588578, 102591947, 102592236, 102594263, 102594320, 102597660, 102598643, 102602750, 102606353.
4. 3-Hydroxypropanoate <=> 3-Oxopropanoate. 3-Hydroxypropanoate + NAD+ <=> 3-Oxopropanoate + NADH + H+ (R01608, EC 1.1.1.59). Catalysed by 3-hydroxyisobutyrate/3-hydroxypropionate dehydrogenase: 102599107.
5. 3-Oxopropanoate <=> Acetyl-CoA. 3-Oxopropanoate + CoA + NAD+ <=> Acetyl-CoA + CO2 + NADH + H+ (R00705, EC 1.2.1.18, 1.2.1.27). Catalysed by malonate-semialdehyde dehydrogenase (acetylating) / methylmalonate-semialdehyde dehydrogenase: 102600700. Alternatively: 3-Oxopropanoate + CoA + NADP+ <=> Acetyl-CoA + CO2 + NADPH + H+ (R00706, EC 1.2.1.18). Catalysed by malonate-semialdehyde dehydrogenase (acetylating) / methylmalonate-semialdehyde dehydrogenase: 102600700.

[Purine degradation, xanthine => urea (module M00546, partly present)]
1. Xanthine <=> Urate. Reaction R02103 (102596284), as in step 7 of module M00958. Alternatively: Reaction R02107 (102596284), as in step 7 of module M00958.
2. Urate <=> 5-Hydroxyisourate. Urate + Oxygen + H2O <=> 5-Hydroxyisourate + Hydrogen peroxide (R02106, EC 1.7.3.3). Catalysed by urate oxidase: 102581180.
3. 5-Hydroxyisourate <=> 5-Hydroxy-2-oxo-4-ureido-2,5-dihydro-1H-imidazole-5-carboxylate. 5-Hydroxyisourate + H2O <=> 5-Hydroxy-2-oxo-4-ureido-2,5-dihydro-1H-imidazole-5-carboxylate (R06601, EC 3.5.2.17). Catalysed by 5-hydroxyisourate hydrolase / 2-oxo-4-hydroxy-4-carboxy-5-ureidoimidazoline decarboxylase: 102602185.
4. 5-Hydroxy-2-oxo-4-ureido-2,5-dihydro-1H-imidazole-5-carboxylate <=> (S)-Allantoin. 5-Hydroxy-2-oxo-4-ureido-2,5-dihydro-1H-imidazole-5-carboxylate <=> (S)-Allantoin + CO2 (R06604, EC 4.1.1.97). Catalysed by 5-hydroxyisourate hydrolase / 2-oxo-4-hydroxy-4-carboxy-5-ureidoimidazoline decarboxylase: 102602185.
5. (S)-Allantoin <=> Allantoate. (S)-Allantoin + H2O <=> Allantoate (R02425, EC 3.5.2.5). Catalysed by allantoinase: 102596978.
6. Allantoate <=> Urea. Reaction R02422. No gene is listed for this step.

[Ornithine-ammonia cycle (module M00978, partly present)]
1. Ammonia <=> L-Glutamine. ATP + L-Glutamate + Ammonia <=> ADP + Orthophosphate + L-Glutamine (R00253, EC 6.3.1.2). Catalysed by glutamine synthetase: 102595103, 102595201, 102596495, gln (102596783), gln (102603663).
2. L-Glutamine <=> Carbamoyl phosphate. 2 ATP + L-Glutamine + HCO3- + H2O <=> 2 ADP + Orthophosphate + L-Glutamate + Carbamoyl phosphate (R00575, EC 6.3.5.5). Catalysed by carbamoyl-phosphate synthase large subunit: 102581397; carbamoyl-phosphate synthase small subunit: 102589678, 102604705.
3. Carbamoyl phosphate <=> L-Citrulline. Reaction R01398 (102591304, 102598576), as in step 1 of module M00844.
4. L-Citrulline <=> N-(L-Arginino)succinate. Reaction R01954 (102596102), as in step 2 of module M00844.
5. N-(L-Arginino)succinate <=> L-Arginine. Reaction R01086 (102578683), as in step 3 of module M00844.
6. L-Arginine <=> CO2 + Ammonia. Reaction R13308. No gene is listed for this step.

[Ascorbate biosynthesis, animals, glucose-1P => ascorbate (module M00129, partly present)]
1. D-Glucose 1-phosphate <=> UDP-glucose. Reaction R00289 (UDPGP, 102586654, 102594654, 102596087, 102583756), as in step 1 of module M00854.
2. UDP-glucose <=> UDP-glucuronate. Reaction R00286 (102579334, 102590919, 102598804, 102604264), as in step 1 of module M00997.
3. UDP-glucuronate <=> beta-D-Glucuronoside. Reaction R01383. No gene is listed for this step.
4. beta-D-Glucuronoside <=> D-Glucuronate. Reaction R01478. No gene is listed for this step.
5. D-Glucuronate <=> L-Gulonate. L-Gulonate + NADP+ <=> D-Glucuronate + NADPH + H+ (R01481, EC 1.1.1.2). Catalysed by alcohol dehydrogenase (NADP+): 102593301, 102593411, 102593628.
6. L-Gulonate <=> L-Gulono-1,4-lactone. Reaction R02933. No gene is listed for this step.
7. L-Gulono-1,4-lactone => Ascorbate. L-Gulono-1,4-lactone + Oxygen <=> L-xylo-Hexulonolactone + Hydrogen peroxide (R03184, EC 1.1.3.8). Catalysed by L-gulonolactone oxidase: 102582456, 102585226, 102586137, 102587810, 102603855. Then: Ascorbate <=> L-xylo-Hexulonolactone (R00647). Non-enzymatic. Alternatively: L-Gulono-1,4-lactone + Oxygen <=> Ascorbate + Hydrogen peroxide (R10053, EC 1.1.3.8). Catalysed by L-gulonolactone oxidase: 102582456, 102585226, 102586137, 102587810, 102603855.

[Pantothenate biosynthesis, valine/L-aspartate => pantothenate (module M00119, partly present)]
1. L-Valine <=> 3-Methyl-2-oxobutanoic acid. Reaction R01214 (BCAT2, BCAT1, 102585781, 102591763, 102594516, 102602757, 102603093), as in step 5 of module M00019.
2. 3-Methyl-2-oxobutanoic acid <=> 2-Dehydropantoate. 5,10-Methylenetetrahydrofolate + 3-Methyl-2-oxobutanoic acid + H2O <=> Tetrahydrofolate + 2-Dehydropantoate (R01226, EC 2.1.2.11). Catalysed by 3-methyl-2-oxobutanoate hydroxymethyltransferase: 102603485.
3. 2-Dehydropantoate <=> (R)-Pantoate. Reaction R02472. No gene is listed for this step.
4. New starting compound: L-Aspartate <=> beta-Alanine. L-Aspartate <=> beta-Alanine + CO2 (R00489, EC 4.1.1.15). Catalysed by glutamate decarboxylase: 102578660, 102581388, 102594980.
5. (R)-Pantoate + beta-Alanine <=> Pantothenate. ATP + (R)-Pantoate + beta-Alanine <=> AMP + Diphosphate + Pantothenate (R02473, EC 6.3.2.1). Catalysed by pantoate--beta-alanine ligase: 102592767.

[beta-Oxidation, peroxisome, VLCFA (module M00861, partly present)]
1. (6Z,9Z,12Z,15Z,18Z,21Z)-Tetracosahexaenoyl-CoA => (2E,6Z,9Z,12Z,15Z,18Z,21Z)-Tetracosaheptaenoyl-CoA. (6Z,9Z,12Z,15Z,18Z,21Z)-Tetracosahexaenoyl-CoA + Oxygen <=> (2E,6Z,9Z,12Z,15Z,18Z,21Z)-Tetracosaheptaenoyl-CoA + Hydrogen peroxide (R07934, EC 1.3.3.6). Catalysed by acyl-CoA oxidase: 102579351, 102581426, 102586848, 102587406, 102588328, 102592258.
2. (2E,6Z,9Z,12Z,15Z,18Z,21Z)-Tetracosaheptaenoyl-CoA => (3R,6Z,9Z,12Z,15Z,18Z,21Z)-3-Hydroxytetracosahexaenoyl-CoA. Reaction R07935. No gene is listed for this step.
3. (3R,6Z,9Z,12Z,15Z,18Z,21Z)-3-Hydroxytetracosahexaenoyl-CoA => (6Z,9Z,12Z,15Z,18Z,21Z)-3-Oxotetracosahexaenoyl-CoA. Reaction R07936. No gene is listed for this step.
4. (6Z,9Z,12Z,15Z,18Z,21Z)-3-Oxotetracosahexaenoyl-CoA => (4Z,7Z,10Z,13Z,16Z,19Z)-Docosahexaenoyl-CoA. (4Z,7Z,10Z,13Z,16Z,19Z)-Docosahexaenoyl-CoA + Acetyl-CoA <=> CoA + (6Z,9Z,12Z,15Z,18Z,21Z)-3-Oxotetracosahexaenoyl-CoA (R07937, EC 2.3.1.16). Catalysed by acetyl-CoA acyltransferase 1: 102578706, 102589894.
5. New starting compound: (6Z,9Z,12Z,15Z,18Z)-Tetracosapentaenoyl-CoA => (2E,6Z,9Z,12Z,15Z,18Z)-Tetracosahexaenoyl-CoA. (6Z,9Z,12Z,15Z,18Z)-Tetracosapentaenoyl-CoA + Oxygen <=> (2E,6Z,9Z,12Z,15Z,18Z)-Tetracosahexaenoyl-CoA + Hydrogen peroxide (R07950, EC 1.3.3.6). Catalysed by acyl-CoA oxidase: 102579351, 102581426, 102586848, 102587406, 102588328, 102592258.
6. (2E,6Z,9Z,12Z,15Z,18Z)-Tetracosahexaenoyl-CoA => (3R,6Z,9Z,12Z,15Z,18Z)-3-Hydroxytetracosapentaenoyl-CoA. Reaction R07951. No gene is listed for this step.
7. (3R,6Z,9Z,12Z,15Z,18Z)-3-Hydroxytetracosapentaenoyl-CoA => (6Z,9Z,12Z,15Z,18Z)-3-Oxotetracosapentaenoyl-CoA. Reaction R07952. No gene is listed for this step.
8. (6Z,9Z,12Z,15Z,18Z)-3-Oxotetracosapentaenoyl-CoA => (4Z,7Z,10Z,13Z,16Z)-Docosapentaenoyl-CoA. (4Z,7Z,10Z,13Z,16Z)-Docosapentaenoyl-CoA + Acetyl-CoA <=> CoA + (6Z,9Z,12Z,15Z,18Z)-3-Oxotetracosapentaenoyl-CoA (R07953, EC 2.3.1.16). Catalysed by acetyl-CoA acyltransferase 1: 102578706, 102589894.

[Mugineic acid biosynthesis, methionine => 3-epihydroxymugineic acid (module M00953, partly present)]
1. L-Methionine <=> S-Adenosyl-L-methionine. Reaction R00177 (METK2, 102586863, METK1, 102591461), as in step 1 of module M00034.
2. S-Adenosyl-L-methionine <=> Nicotianamine. 3 S-Adenosyl-L-methionine <=> 3 5'-Methylthioadenosine + Nicotianamine (R00075, EC 2.5.1.43). Catalysed by nicotianamine synthase: 102578513.
3. Nicotianamine <=> 3''-Deamino-3''-oxonicotianamine. Reaction R07277. No gene is listed for this step.
4. 3''-Deamino-3''-oxonicotianamine <=> 2'-Deoxymugineic acid. 2'-Deoxymugineic acid + NAD+ <=> 3''-Deamino-3''-oxonicotianamine + NADH + H+ (R07141, EC 1.1.1.285). Catalysed by 3''-deamino-3''-oxonicotianamine reductase: 102580537, 102601965, 107058339. Alternatively: 2'-Deoxymugineic acid + NADP+ <=> 3''-Deamino-3''-oxonicotianamine + NADPH + H+ (R07142, EC 1.1.1.285). Catalysed by 3''-deamino-3''-oxonicotianamine reductase: 102580537, 102601965, 107058339.
5. 2'-Deoxymugineic acid <=> Mugineic acid. Reaction R07185. No gene is listed for this step.
6. Mugineic acid <=> 3-Epihydroxymugineic acid. Reaction R07186. No gene is listed for this step.
7. From the product of step 4: 2'-Deoxymugineic acid <=> 3-Epihydroxy-2'-deoxymugineic acid. Reaction R07187. No gene is listed for this step.
8. 3-Epihydroxy-2'-deoxymugineic acid <=> 3-Epihydroxymugineic acid. Reaction R12826. No gene is listed for this step.

[Pantothenate biosynthesis, 2-oxoisovalerate/spermine => pantothenate (module M00913, partly present)]
1. 3-Methyl-2-oxobutanoic acid <=> 2-Dehydropantoate. Reaction R01226 (102603485), as in step 2 of module M00119.
2. 2-Dehydropantoate <=> (R)-Pantoate. Reaction R02472. No gene is listed for this step.
3. New starting compound: Spermine <=> 3-Aminopropanal. Spermine + Oxygen + H2O <=> Spermidine + 3-Aminopropanal + Hydrogen peroxide (R09076, EC 1.5.3.16, 1.5.3.17). Catalysed by spermine oxidase: 102579310, 102597076, 102603548, 102605774; polyamine oxidase: 102581392; polyamine oxidase: 102591553, 102594410, 102598184, 102605222.
4. 3-Aminopropanal <=> beta-Alanine. 3-Aminopropanal + NAD+ + H2O <=> beta-Alanine + NADH + H+ (R00904, EC 1.2.1.3). Catalysed by aldehyde dehydrogenase (NAD+): 102587253, 102588058, 102591095, 102591315, 102596127, 102597448, 102600419, 102601322; aldehyde dehydrogenase family 7 member A1: 102598345.
5. (R)-Pantoate + beta-Alanine <=> Pantothenate. Reaction R02473 (102592767), as in step 5 of module M00119.

[Phenylalanine biosynthesis, chorismate => phenylpyruvate => phenylalanine (module M00024, partly present)]
1. Chorismate <=> Prephenate. Reaction R01715 (102589786, 102599197), as in step 1 of module M00910.
2. Prephenate <=> Phenylpyruvate. Prephenate <=> Phenylpyruvate + H2O + CO2 (R01373, EC 4.2.1.51, 4.2.1.91). Catalysed by arogenate/prephenate dehydratase: 102579641, 102599157, 102599370, 102602486.
3. Phenylpyruvate <=> L-Phenylalanine. L-Phenylalanine + 2-Oxoglutarate <=> Phenylpyruvate + L-Glutamate (R00694, EC 2.6.1.1, 2.6.1.5, 2.6.1.9). Catalysed by aspartate aminotransferase, chloroplastic: 102605614; tyrosine aminotransferase: 102578536, 102584172, 102586039, 102586777, 102590152, 102594104, 102606206; histidinol-phosphate aminotransferase: 102597587; aspartate aminotransferase, cytoplasmic: 102579446, 102589321; aspartate aminotransferase, mitochondrial: 102591539, 102605189; bifunctional aspartate aminotransferase and glutamate/aspartate-prephenate aminotransferase: 102601259.

[Methionine degradation (module M00035, partly present)]
1. L-Methionine <=> S-Adenosyl-L-methionine. Reaction R00177 (METK2, 102586863, METK1, 102591461), as in step 1 of module M00034.
2. S-Adenosyl-L-methionine <=> S-Adenosyl-L-homocysteine. S-Adenosyl-L-methionine + DNA cytosine <=> S-Adenosyl-L-homocysteine + 5-Methylcytosine in DNA (R04858, EC 2.1.1.37). Catalysed by DNA (cytosine-5)-methyltransferase 1: 102580641, 102587106, 102589952, 102604332; DNA (cytosine-5)-methyltransferase 3: 102596406.
3. S-Adenosyl-L-homocysteine <=> L-Homocysteine. S-Adenosyl-L-homocysteine + H2O <=> Adenosine + L-Homocysteine (R00192, EC 3.13.2.1). Catalysed by adenosylhomocysteinase: 102582199, 102601997.
4. L-Serine + L-Homocysteine <=> L-Cystathionine. Reaction R01290. No gene is listed for this step.

[Inositol phosphate metabolism, PI=> PIP2 => Ins(1,4,5)P3 => Ins(1,3,4,5)P4 (module M00130, partly present)]
1. 1-Phosphatidyl-D-myo-inositol <=> 1-Phosphatidyl-1D-myo-inositol 4-phosphate. ATP + 1-Phosphatidyl-D-myo-inositol <=> ADP + 1-Phosphatidyl-1D-myo-inositol 4-phosphate (R03361, EC 2.7.1.67). Catalysed by phosphatidylinositol 4-kinase A: 102594185; phosphatidylinositol 4-kinase B: PI4KI (102577605).
2. 1-Phosphatidyl-1D-myo-inositol 4-phosphate <=> 1-Phosphatidyl-D-myo-inositol 4,5-bisphosphate. ATP + 1-Phosphatidyl-1D-myo-inositol 4-phosphate <=> ADP + 1-Phosphatidyl-D-myo-inositol 4,5-bisphosphate (R03469, EC 2.7.1.68). Catalysed by 1-phosphatidylinositol-4-phosphate 5-kinase: 102578544, 102578988, 102584859, 102585168, 102585270, 102592471, 102595995, 102598119.
3. 1-Phosphatidyl-D-myo-inositol 4,5-bisphosphate <=> D-myo-Inositol 1,4,5-trisphosphate. 1-Phosphatidyl-D-myo-inositol 4,5-bisphosphate + H2O <=> D-myo-Inositol 1,4,5-trisphosphate + 1,2-Diacyl-sn-glycerol (R03435, EC 3.1.4.11). Catalysed by phosphatidylinositol phospholipase C, delta: PLC1 (102583742), plc3 (102588383), 102590316, 102596402, plc2 (102602093), 102603424.
4. D-myo-Inositol 1,4,5-trisphosphate <=> 1D-myo-Inositol 1,3,4,5-tetrakisphosphate. Reaction R03433. No gene is listed for this step.

[CMP-KDO biosynthesis, ribulose-5P => CMP-KDO (module M00063, partly present)]
1. D-Ribulose 5-phosphate <=> D-Arabinose 5-phosphate. D-Arabinose 5-phosphate <=> D-Ribulose 5-phosphate (R01530, EC 5.3.1.13). Catalysed by arabinose-5-phosphate isomerase: 102605498.
2. D-Arabinose 5-phosphate <=> 3-Deoxy-D-manno-octulosonate 8-phosphate. 3-Deoxy-D-manno-octulosonate 8-phosphate + Orthophosphate <=> Phosphoenolpyruvate + D-Arabinose 5-phosphate + H2O (R03254, EC 2.5.1.55). Catalysed by 2-dehydro-3-deoxyphosphooctonate aldolase (KDO 8-P synthase): 102602925.
3. 3-Deoxy-D-manno-octulosonate 8-phosphate <=> 3-Deoxy-D-manno-octulosonate. Reaction R03350. No gene is listed for this step.
4. 3-Deoxy-D-manno-octulosonate <=> CMP-3-deoxy-D-manno-octulosonate. CTP + 3-Deoxy-D-manno-octulosonate <=> Diphosphate + CMP-3-deoxy-D-manno-octulosonate (R03351, EC 2.7.7.38). Catalysed by 3-deoxy-manno-octulosonate cytidylyltransferase (CMP-KDO synthetase): 102596291.

[Isoleucine biosynthesis, pyruvate => 2-oxobutanoate (module M00535, partly present)]
1. Pyruvate <=> (R)-2-Methylmalate. Reaction R07399. No gene is listed for this step.
2. (R)-2-Methylmalate <=> 2-Methylmaleate. (R)-2-Methylmalate <=> 2-Methylmaleate + H2O (R03896, EC 4.2.1.35). Catalysed by 3-isopropylmalate/(R)-2-methylmalate dehydratase large subunit: 102602969; 3-isopropylmalate/(R)-2-methylmalate dehydratase small subunit: 102596097.
3. 2-Methylmaleate <=> D-erythro-3-Methylmalate. 2-Methylmaleate + H2O <=> D-erythro-3-Methylmalate (R03898, EC 4.2.1.35). Catalysed by 3-isopropylmalate/(R)-2-methylmalate dehydratase large subunit: 102602969; 3-isopropylmalate/(R)-2-methylmalate dehydratase small subunit: 102596097.
4. D-erythro-3-Methylmalate <=> 2-Oxobutanoate. 2-Oxobutanoate + CO2 + NADH + H+ <=> D-erythro-3-Methylmalate + NAD+ (R00994, EC 1.1.1.85). Catalysed by 3-isopropylmalate dehydrogenase: 102586564.

[Galactose degradation, Leloir pathway, galactose => alpha-D-glucose-1P (module M00632, partly present)]
1. D-Galactose <=> alpha-D-Galactose (R10619, EC 5.1.3.3). Catalysed by aldose 1-epimerase: 102585025, 102590141, 102590459, 102590807, 102593955.
2. alpha-D-Galactose <=> alpha-D-Galactose 1-phosphate. Reaction R01092. No gene is listed for this step.
3. alpha-D-Galactose 1-phosphate + UDP-glucose <=> UDP-alpha-D-galactose + D-Glucose 1-phosphate. UDP-glucose + alpha-D-Galactose 1-phosphate <=> D-Glucose 1-phosphate + UDP-alpha-D-galactose (R00955, EC 2.7.7.12). Catalysed by UDPglucose--hexose-1-phosphate uridylyltransferase: 102597864.
4. UDP-alpha-D-galactose <=> UDP-glucose. UDP-glucose <=> UDP-alpha-D-galactose (R00291, EC 5.1.3.2). Catalysed by UDP-glucose 4-epimerase: STUGE45 (102577748), STUGE51 (102577764), 102580464.

[Keratan sulfate degradation (module M00079, partly present)]
1. Keratan sulfate <=> (Gal)2 (GlcNAc)2 (S)3. Reaction R07805. No gene is listed for this step.
2. (Gal)2 (GlcNAc)2 (S)3 <=> (Gal)2 (GlcNAc)2 (S)2. Reaction R07806. No gene is listed for this step.
3. (Gal)2 (GlcNAc)2 (S)2 <=> (Gal)1 (GlcNAc)2 (S)2. G01977 + H2O <=> G13073 + D-Galactose (R07807, EC 3.2.1.23). Catalysed by beta-galactosidase: 102586853.
4. (Gal)1 (GlcNAc)2 (S)2 <=> (Gal)1 (GlcNAc)2 (S)1. Reaction R07808. No gene is listed for this step.
5. (Gal)1 (GlcNAc)2 (S)1 <=> (Gal)1 (GlcNAc)1 (S)1. G13074 + H2O <=> G01391 + N-Acetyl-D-glucosamine (R07809, EC 3.2.1.52). Catalysed by hexosaminidase: 102589156, 102599076, 102601921.
* Alternative to steps 4-5: (Gal)1 (GlcNAc)2 (S)2 <=> (Gal)1 (GlcNAc)1 (S)1. G13073 + H2O <=> G01391 + N-Acetyl-D-glucosamine 6-sulfate (R07810, EC 3.2.1.52). Catalysed by hexosaminidase: 102589156, 102599076, 102601921.

[Betaine degradation, bacteria, betaine => pyruvate (module M00975, partly present)]
1. Betaine <=> N,N-Dimethylglycine. Reaction R13016. No gene is listed for this step.
2. N,N-Dimethylglycine <=> Sarcosine. Reaction R01564 or R01565 or R13028. No gene is listed for this step.
3. Sarcosine <=> Glycine. Sarcosine + H2O + Oxygen <=> Glycine + Formaldehyde + Hydrogen peroxide (R00610, EC 1.5.3.1). Catalysed by sarcosine oxidase / L-pipecolate oxidase: 102581785.
4. Glycine <=> L-Serine. Reaction R00945 (102580488, 102582524, SHMT, 102596065, 102599354, 102603398, 102605665), as in step 6 of module M00532.
5. L-Serine <=> Pyruvate. L-Serine <=> Pyruvate + Ammonia (R00220, EC 4.3.1.19). Catalysed by threonine dehydratase: TD (102582387), 102583664, 102592163, 102594300.

[GPI-anchor remodeling (module M00983, partly present)]
1. C22970 <=> C22971. C22970 + H2O <=> C22971 + Hexadecanoic acid (R13398, EC 3.-.-.-). Catalysed by GPI inositol-deacylase: 102592716.
2. C22971 <=> C22963. C22971 + H2O <=> C22963 + Ethanolamine phosphate (R13399, EC 3.1.-.-). Catalysed by ethanolamine phosphate phosphodiesterase: 102589173, 102589837.
3. C22963 <=> C22964. C22963 + H2O <=> C22964 + Unsaturated fatty acid (R13394, EC 3.1.1.-). Catalysed by post-GPI attachment to proteins factor 3: 102577513, 102585916, 102591144, 102601881.
4. C22964 <=> C22965. Reaction R13396. No gene is listed for this step.

[Phosphatidylcholine (PC) biosynthesis, choline => PC (module M00090, partly present)]
1. Choline <=> Choline phosphate. ATP + Choline <=> ADP + Choline phosphate (R01021, EC 2.7.1.32). Catalysed by choline/ethanolamine kinase: 102582451, 102605097.
2. Choline phosphate <=> CDP-choline. CTP + Choline phosphate <=> Diphosphate + CDP-choline (R01890, EC 2.7.7.15). Catalysed by choline-phosphate cytidylyltransferase: 102585509, 102605049.
3. CDP-choline <=> Phosphatidylcholine. Reaction R01321. No gene is listed for this step.

[Phosphatidylethanolamine (PE) biosynthesis, PA => PS => PE (module M00093, partly present)]
1. Phosphatidate <=> CDP-diacylglycerol. CTP + Phosphatidate <=> Diphosphate + CDP-diacylglycerol (R01799, EC 2.7.7.41). Catalysed by phosphatidate cytidylyltransferase: 102578208, CDS1 (102597765), 102599688.
2. CDP-diacylglycerol <=> Phosphatidylserine. Reaction R01800. No gene is listed for this step.
3. Phosphatidylserine <=> Phosphatidylethanolamine. Phosphatidylserine <=> Phosphatidylethanolamine + CO2 (R02055, EC 4.1.1.65). Catalysed by phosphatidylserine decarboxylase: 102591241.

[Glycogen degradation, glycogen => glucose-6P (module M00855, partly present)]
1. Starch <=> D-Glucose 1-phosphate. Starch + Orthophosphate <=> Amylose + D-Glucose 1-phosphate (R02111, EC 2.4.1.1). Catalysed by glycogen phosphorylase: glgP (102577532), 102578187, glgP (102596766), STP-1 (102603391); 4-alpha-glucanotransferase: DE2 (102577807), dpeP (102595076).
2. D-Glucose 1-phosphate <=> D-Glucose 6-phosphate (R08639, EC 5.4.2.2). Catalysed by phosphoglucomutase: PGM (102579912), PGM (102585015), 102593173.

[Flavanone biosynthesis, p-coumaroyl-CoA => liquiritigenin (module M00940, partly present)]
1. p-Coumaroyl-CoA <=> Isoliquiritigenin. p-Coumaroyl-CoA + 3 Malonyl-CoA + NADPH + H+ <=> Isoliquiritigenin + 4 CoA + 3 CO2 + NADP+ + H2O (R06568, EC 2.3.1.170). Catalysed by chalcone synthase: CHS2, CHS1A, 102580017, 102590425, 102595537, 102595874, 102600279, 102605087.
2. Isoliquiritigenin <=> Liquiritigenin (R06556, EC 5.5.1.6). Catalysed by chalcone isomerase: 102583606, CHI, 102599379.

[Further reactions]
* trans-Hex-2-enoyl-CoA <=> Hexanoyl-CoA. trans-Hex-2-enoyl-CoA + NADPH + H+ <=> Hexanoyl-CoA + NADP+ (R06985, EC 1.3.1.38). Catalysed by mitochondrial enoyl-[acyl-carrier protein] reductase / trans-2-enoyl-CoA reductase: 102596064, 102599768, 102601699, 102605504.
* trans-Oct-2-enoyl-CoA <=> Octanoyl-CoA. Octanoyl-CoA + NADP+ <=> trans-Oct-2-enoyl-CoA + NADPH + H+ (R03776, EC 1.3.1.38). Catalysed by mitochondrial enoyl-[acyl-carrier protein] reductase / trans-2-enoyl-CoA reductase: 102596064, 102599768, 102601699, 102605504.
* trans-Dec-2-enoyl-CoA <=> Decanoyl-CoA. Decanoyl-CoA + NADP+ <=> trans-Dec-2-enoyl-CoA + NADPH + H+ (R04753, EC 1.3.1.38). Catalysed by mitochondrial enoyl-[acyl-carrier protein] reductase / trans-2-enoyl-CoA reductase: 102596064, 102599768, 102601699, 102605504.
* 2-trans-Dodecenoyl-CoA <=> Lauroyl-CoA. Lauroyl-CoA + NADP+ <=> 2-trans-Dodecenoyl-CoA + NADPH + H+ (R03856, EC 1.3.1.38). Catalysed by mitochondrial enoyl-[acyl-carrier protein] reductase / trans-2-enoyl-CoA reductase: 102596064, 102599768, 102601699, 102605504.
* trans-Tetradec-2-enoyl-CoA <=> Tetradecanoyl-CoA. Tetradecanoyl-CoA + NADP+ <=> trans-Tetradec-2-enoyl-CoA + NADPH + H+ (R03989, EC 1.3.1.38). Catalysed by mitochondrial enoyl-[acyl-carrier protein] reductase / trans-2-enoyl-CoA reductase: 102596064, 102599768, 102601699, 102605504.
* trans-Hexadec-2-enoyl-CoA <=> Palmitoyl-CoA. Palmitoyl-CoA + NADP+ <=> trans-Hexadec-2-enoyl-CoA + NADPH + H+ (R01278, EC 1.3.1.38). Catalysed by mitochondrial enoyl-[acyl-carrier protein] reductase / trans-2-enoyl-CoA reductase: 102596064, 102599768, 102601699, 102605504.
* Zymosterol <=> Fecosterol. S-Adenosyl-L-methionine + Zymosterol <=> S-Adenosyl-L-homocysteine + Fecosterol (R04427, EC 2.1.1.41). Catalysed by sterol 24-C-methyltransferase: 102581721, 102589132.
* Succinate semialdehyde <=> 4-Hydroxybutanoic acid. 4-Hydroxybutanoic acid + NADP+ <=> Succinate semialdehyde + H+ + NADPH (R09281, EC 1.1.1.-). Catalysed by glyoxylate/succinic semialdehyde reductase: 102584035, 102599245.
* Citrate <=> Acetyl-CoA. ATP + Citrate + CoA <=> ADP + Orthophosphate + Acetyl-CoA + Oxaloacetate (R00352, EC 2.3.3.8). Catalysed by ATP citrate (pro-S)-lyase: 102579671, 102584948, 102585745, 102588828, 102595393, 102603719.
